EMBL GEMs Gemella sanguinis ATCC 700632: Glycine and Serine Metabolism
Organism: Gemella sanguinis ATCC 700632
6 reactions and 5 genes.
The model file names no subsystems; reactions are grouped by the subsystem or pathway that their identifiers have in BiGG, VMH, KEGG or MetaCyc, so a group may be only a fragment of its pathway.

1. Phosphoglycerate dehydrogenase, EC 1.1.1.95
   3-Phospho-D-glycerate + Nicotinamide adenine dinucleotide => 3-Phosphohydroxypyruvate + H+ + Nicotinamide adenine dinucleotide - reduced  (cytosol)

2. Phosphoserine transaminase, EC 2.6.1.52
   3-Phosphohydroxypyruvate + L-Glutamate => 2-Oxoglutarate + O-Phospho-L-serine  (cytosol)
   Genes: ACWOBU_RS02815 [WP_031550202_1]

3. Phosphoserine phosphatase (L-serine), EC 3.1.3.3
   H2O + O-Phospho-L-serine => Phosphate + L-Serine  (cytosol)
   Genes: ACWOBU_RS02125 [WP_006363603_1]

4. Glycine hydroxymethyltransferase, reversible, EC 2.1.2.1
   L-Serine + 5,6,7,8-Tetrahydrofolate <=> Glycine + H2O + 5,10-Methylenetetrahydrofolate  (cytosol)
   Genes: glyA [WP_031550118_1]

5. Glycine C-acetyltransferase, EC 2.3.1.37
   Acetyl-CoA + Glycine <=> L-2-Amino-3-oxobutanoate + Coenzyme A  (cytosol)

6. L-serine deaminase, EC 4.3.1.19
   L-Serine => Ammonium + Pyruvate  (cytosol)
   Genes: sdaAB [WP_006364379_1] and sdaAA [WP_031550205_1]

Genes: glyA, ACWOBU_RS02815, ACWOBU_RS02125, sdaAB, sdaAA